One subsystem of SRR9206468.asm1 (Gibbons-Lab/2021_microbiome_course_data), a genome-scale metabolic model of an organism or community that the file does not name: 50 reactions and 21 genes.
The model file names no subsystems; reactions are grouped by the subsystem or pathway that their identifiers have in BiGG, VMH, KEGG or MetaCyc, so a group may be only a fragment of its pathway.

1. 2-Acetolactate methylmutase
   (S)-2-Acetolactate → 2-Oxo-3-hydroxyisovalerate  (cytosol)
   Genes: k141_69_102

2. (R)-2,3-Dihydroxy-3-methylbutanoate:NADP+ oxidoreductase
   (R)-2,3-Dihydroxy-3-methylbutanoate + NADP+ ⇌ 2-Oxo-3-hydroxyisovalerate + H+ + NADPH  (cytosol)
   Genes: k141_69_102

3. 2 methylbutanal dehydrogenase acid forming
   2 methylbutyraldehyde + H2O + NAD+ ⇌ 2 methyl butanoic acid + 2 H+ + NADH  (cytosol)

4. Acetolactate synthase, EC 2.2.1.6
   (S)-2-Acetolactate + Thiamine diphosphate ⇌ Hydroxy ethyl Thiamin diphosphate + Pyruvate  (cytosol)
   Genes: k141_69_99

5. O3-Acetyl-L-serine acetate-lyase (adding hydrogen sulfide)
   O-Acetyl-L-serine + Reduced thioredoxin + Thiosulfate → Acetate + L-Cysteine + Sulfite + Oxidized thioredoxin + H+  (cytosol)
   Genes: k141_12_8

6. Aspartate transaminase
   2-Oxoglutarate + L-Cysteine → L-Glutamate + Mercaptopyruvate  (cytosol)
   Genes: k141_130_23

7. Aminopeptidase
   Ala L glu L + H2O ⇌ L-Alanine + L-Glutamate  (cytosol)
   Genes: k141_69_175

8. Aminopeptidase
   Ala-Gln + H2O ⇌ L-Alanine + L-Glutamine  (cytosol)
   Genes: k141_69_175

9. Aminopeptidase
   Ala L asp L + H2O ⇌ L-Alanine + L-Aspartate  (cytosol)
   Genes: k141_69_175

10. Aminopeptidase
   H2O + H+ + Met L ala L C8H16N2O3S ⇌ L-Alanine + L-Methionine  (cytosol)
   Genes: k141_69_175

11. Aminopeptidase
   Ala-L-Thr-L + H2O ⇌ L-Alanine + L-Threonine  (cytosol)
   Genes: k141_69_175

12. Aminopeptidase
   L-alanylglycine + H2O ⇌ L-Alanine + Glycine  (cytosol)
   Genes: k141_69_175

13. Aminopeptidase
   Ala-Leu + H2O ⇌ L-Alanine + L-Leucine  (cytosol)
   Genes: k141_69_175

14. Aminopeptidase
   Ala-His + H2O ⇌ L-Alanine + L-Histidine  (cytosol)
   Genes: k141_69_175

15. Gly-Leu aminopeptidase
   Gly-Leu + H2O ⇌ Glycine + L-Leucine + H+  (cytosol)
   Genes: k141_69_175

16. Aminopeptidase
   Gly asn L + H2O ⇌ L-Asparagine + Glycine  (cytosol)
   Genes: k141_69_175

17. Aminopeptidase
   Gly asp L + H2O ⇌ L-Aspartate + Glycine  (cytosol)
   Genes: k141_69_175

18. Argininosuccinate synthase, reversible
   L-Aspartate + ATP + L-Citrulline → AMP + N(omega)-(L-Arginino)succinate + Diphosphate + H+  (cytosol)
   Genes: k141_24_11

19. L-Aspartate 2-oxoglutarate aminotransferase
   L-Arogenate + Oxaloacetate ⇌ L-Aspartate + Prephenate + H+  (cytosol)
   Genes: k141_153_47

20. Aminopeptidase
   Gly-Gln + H2O ⇌ L-Glutamine + Glycine  (cytosol)
   Genes: k141_69_175

21. Carbamoyl-phosphate synthase (glutamine-hydrolysing)
   2 ATP + L-Glutamine + H2O + Bicarbonate → 2 ADP + Carbamoyl phosphate + L-Glutamate + 2 H+ + Phosphate  (cytosol)
   Genes: k141_153_37 and k141_153_38

22. Aminopeptidase
   Gly glu L + H2O ⇌ L-Glutamate + Glycine  (cytosol)
   Genes: k141_69_175

23. Aminopeptidase
   Gly-Met + H2O ⇌ Glycine + L-Methionine  (cytosol)
   Genes: k141_69_175

24. Gly-Cys aminopeptidase
   Gly-Cys + H2O ⇌ L-Cysteine + Glycine + H+  (cytosol)
   Genes: k141_69_175

25. Gly-Phe aminopeptidase
   Gly-Phe + H2O ⇌ Glycine + L-Phenylalanine + H+  (cytosol)
   Genes: k141_69_175

26. Gly-Try aminopeptidase
   Gly-Tyr + H2O ⇌ Glycine + L-Tyrosine + H+  (cytosol)
   Genes: k141_69_175

27. Aminopeptidase
   Gly pro L C7H12N2O3 + H2O → Glycine + H+ + L-Proline  (cytosol)
   Genes: k141_69_175

28. Aminopeptidase
   H2O + Lysine-glutamine-glycine tripeptide → L-Glutamate + Glycine + L-Lysine  (cytosol)
   Genes: k141_69_175

29. Aminopeptidase
   Glycine-glycine-glutamine tripeptide + H2O → L-Glutamine + 2 Glycine  (cytosol)
   Genes: k141_69_175

30. Aminopeptidase
   H2O + Serine-glutamine-glycine tripeptide → L-Glutamate + Glycine + L-Serine  (cytosol)
   Genes: k141_69_175

31. Aspartate-semialdehyde dehydrogenase
   4-Phospho-L-aspartate + NADPH + H+ ⇌ L-Aspartate 4-semialdehyde + NADP+ + Phosphate  (cytosol)
   Genes: k141_111_21

32. Carboxyspermidine dehydrogenase, EC 1.5.1.43
   L-Aspartate 4-semialdehyde + H+ + NADPH + Putrescine → Carboxyspermidine + H2O + NADP+  (cytosol)
   Genes: k141_14_8

33. Carboxynorspermidine decarboxylase, EC 4.1.1.96
   Carboxyspermidine + H+ → CO2 + Spermidine  (cytosol)
   Genes: k141_90_19

34. 3-deoxy-D-arabino-heptulosonate 7-phosphate synthetase
   D-Erythrose 4-phosphate + H2O + Phosphoenolpyruvate → 2-Dehydro-3-deoxy-D-arabino-heptonate 7-phosphate + Phosphate  (cytosol)
   Genes: k141_120_9

35. Homocitrate synthase
   Acetyl-CoA + 2-Oxoglutarate + H2O + 2 H+ → CoA + 2 Hydroxybutane 1 2 4 tricarboxylate C7H7O7  (cytosol)
   Genes: k141_65_12 or k141_65_15

36. 3-isopropylmalate dehydrogenase
   3-Carboxy-2-hydroxy-4-methylpentanoate + NAD+ → (2S)-2-isopropyl-3-oxosuccinate + H+ + NADH  (cytosol)
   Genes: k141_65_16

37. (2S)-2-isopropyl-3-oxosuccinate decarboxylation (spontaneous)
   (2S)-2-isopropyl-3-oxosuccinate + H+ → 4-Methyl-2-oxopentanoate + CO2  (cytosol)

38. LL-diaminopimelate aminotransferase, EC 2.6.1.83
   LL-2,6-Diaminoheptanedioate + 2-Oxoglutarate → L-Glutamate + H2O + H+ + 2,3,4,5-Tetrahydrodipicolinate  (cytosol)
   Genes: k141_153_47

39. L-Histidinol NAD oxidoreductase
   L-Histidinol + NAD+ → H+ + L-Histidinal + NADH  (cytosol)
   Genes: k141_112_59

40. L-Histidinal NAD oxidoreductase
   H2O + L-Histidinal + NAD+ → 2 H+ + L-Histidine + NADH  (cytosol)
   Genes: k141_112_59

41. Phosphoribosyl-ATP pyrophosphatase
   H2O + 1-(5-Phosphoribosyl)-ATP → Diphosphate + 1-(5-Phosphoribosyl)-AMP + H+  (cytosol)
   Genes: k141_99_46

42. 2 oxobutanoyl coa phosphotransacetylation
   2-Methylbutanoyl-CoA + Phosphate → 2 methylbutanoyl p + CoA  (cytosol)
   Genes: k141_29_6

43. 2 methylbutanoyl p acyl kinase
   2 methylbutanoyl p + ADP → 2 methyl butanoic acid + ATP  (cytosol)
   Genes: k141_29_7

44. Isovaleryl coa phosphotransacetylation
   Isovaleryl-CoA + Phosphate → CoA + Isovaleryl phosphate  (cytosol)
   Genes: k141_29_6

45. Isovaleryl p acyl kinase
   ADP + Isovaleryl phosphate → 3 methylbutanoic acid + ATP  (cytosol)
   Genes: k141_29_7

46. Isobutyryl phosphotransacetylase
   Isobutyryl-CoA + Phosphate → CoA + Isobutyryl phosphate  (cytosol)
   Genes: k141_29_6

47. Isobutyryl p acyl kinase
   ADP + Isobutyryl phosphate → 2 methylpropanoic acid + ATP  (cytosol)
   Genes: k141_29_7

48. 2 methylpropanoic acid transport H symport
   2 methylpropanoic acid [cytosol] + H+ [cytosol] ⇌ 2 methylpropanoic acid [extracellular space] + H+ [extracellular space]

49. Shikimate kinase
   ATP + Shikimate → ADP + Shikimate 5-phosphate + H+  (cytosol)
   Genes: k141_94_125

50. Phosphoserine:homoserine phosphotransferase
   L-Homoserine + O-Phospho-L-serine → O-Phospho-L-homoserine + L-Serine  (cytosol)

Subsystem: Amino Acid Metabolism